One subsystem of EMBL GEMs Robinsoniella peoriensis WT, a genome-scale metabolic model of Robinsoniella peoriensis WT: 4 reactions and 7 genes.
The model file names no subsystems; reactions are grouped by the subsystem or pathway that their identifiers have in BiGG, VMH, KEGG or MetaCyc, so a group may be only a fragment of its pathway.

1. Glutamine synthetase, EC 6.3.1.2
   ATP + L-Glutamate + Ammonium => ADP + L-Glutamine + H+ + Phosphate  (cytosol)
   Genes: WP_044293921.1 or WP_044296393.1 or WP_044297778.1

2. Glutamate synthase (NADPH), EC 1.4.1.13
   2-Oxoglutarate + L-Glutamine + H+ + NADPH => 2 L-Glutamate + NADP+  (cytosol)
   Genes: WP_027293483.1 and WP_044293152.1

3. Glutamate Decarboxylase, EC 4.1.1.15
   L-Glutamate + H+ => 4-Aminobutanoate + CO2  (cytosol)
   Genes: WP_044297721.1

4. Glutamate dehydrogenase (NADP), EC 1.4.1.4
   L-Glutamate + H2O + NADP+ <=> 2-Oxoglutarate + H+ + NADPH + Ammonium  (cytosol)
   Genes: WP_044296485.1

Genes: WP_044293921.1, WP_044296393.1, WP_044297778.1, WP_044297721.1, WP_044296485.1, WP_027293483.1, WP_044293152.1

Subsystem: Glutamate metabolism